Valine, leucine and isoleucine degradation in Acidimicrobium ferrooxidans (strain DSM 10331 / JCM 15462 / NBRC 103882 / ICP)
Subsystem of Path2Models BMID000000141888, a genome-scale metabolic model of Acidimicrobium ferrooxidans (strain DSM 10331 / JCM 15462 / NBRC 103882 / ICP). It holds 23 reactions and 25 genes.
The model assigns no subsystems; reactions are grouped by the KEGG pathway of their KEGG reaction, so a group may be only a fragment of its pathway. Arrows are two-way because the pipeline did not curate directions.

1. Acetyl-CoA:acetyl-CoA C-acetyltransferase (MNXR341_i), EC 2.3.1.16, 2.3.1.9
   CoA + acetoacetyl-CoA(4-) ⇌ 2 acetyl-CoA(4-)  (intracellular)
   Genes: Afer_0106 or Afer_0261
   KEGG R00238

2. (S)-3-hydroxy-3-methylglutaryl-CoA acetoacetate-lyase (acetyl-CoA-forming) (MNXR2984_i), EC 4.1.3.4
   acetoacetate + acetyl-CoA(4-) ⇌ (3S)-3-hydroxy-3-methylglutaryl-CoA(5-)  (intracellular)
   Genes: Afer_1146
   KEGG R01360

3. (S)-3-Hydroxy-3-methylglutaryl-CoA hydro-lyase (trans-3-methylglutaconyl-CoA-forming) (MNXR31881_i), EC 4.2.1.18
   H2O + 3-methylglutaconyl-CoA ⇌ (3S)-3-hydroxy-3-methylglutaryl-CoA(5-)  (intracellular)
   Genes: Afer_1034
   KEGG R02085

4. acetyl-CoA:propanoyl-CoA 2-C-acetyltransferase (MNXR342_i), EC 2.3.1.16, 2.3.1.9
   CoA + 2-methylacetoacetyl-CoA(4-) ⇌ acetyl-CoA(4-) + propionyl-CoA(4-)  (intracellular)
   Genes: Afer_0085 or Afer_1370
   KEGG R00927

5. Propanoyl-CoA:carbon-dioxide ligase (ADP-forming) (MNXR4384_i), EC 6.4.1.3
   H(+) + (S)-methylmalonyl-CoA(5-) + ADP + phosphate ⇌ ATP + bicarbonate + propionyl-CoA(4-)  (intracellular)
   Genes: Afer_0231
   KEGG R01859

6. (S)-Methylmalonate semialdehyde:NAD+ oxidoreductase (CoA-propanoylating) (MNXR3609_i), EC 1.2.1.27
   CoA + NAD(+) + (S)-methylmalonate semialdehyde ⇌ NADH(2-) + CO(2) + propionyl-CoA(4-)  (intracellular)
   Genes: Afer_0942
   KEGG R00935

7. R07603 (MNXR60447_i), EC 1.2.4.4
   2 H(+) + (S)-3-methyl-2-oxovalerate + Thiamine diphosphate ⇌ CO(2) + 2-Methyl-1-hydroxybutyl-TPP  (intracellular)
   Genes: Afer_0293 or Afer_0717 or Afer_0826
   KEGG R07603

8. R07604 (MNXR60448_i), EC 1.2.4.4
   H(+) + [Dihydrolipoyllysine-residue (2-methylpropanoyl)transferase] S-(2-methylbutanoyl)dihydrolipoyllysine + Thiamine diphosphate ⇌ 2-Methyl-1-hydroxybutyl-TPP + Enzyme N6-(lipoyl)lysine  (intracellular)
   Genes: Afer_0293 or Afer_0717 or Afer_0826
   KEGG R07604

9. enzyme N6-(dihydrolipoyl)lysine:NAD+ oxidoreductase (MNXR60456_i), EC 1.8.1.4
   H(+) + NADH(2-) + Enzyme N6-(lipoyl)lysine ⇌ dihydrolipoylprotein + NAD(+)  (intracellular)
   Genes: Afer_0293 or Afer_0717 or Afer_0826 or Afer_0718 or Afer_1732 or Afer_0713 or Afer_0823 or Afer_0824 or Afer_0825
   KEGG R07618

10. (S)-2-methylbutanoyl-CoA:enzyme N6-(dihydrolipoyl)lysine S-(2-methylbutanoyl)transferase (MNXR59455_i), EC 2.3.1.168
   dihydrolipoylprotein + 2-methylbutanoyl-CoA ⇌ CoA + [Dihydrolipoyllysine-residue (2-methylpropanoyl)transferase] S-(2-methylbutanoyl)dihydrolipoyllysine  (intracellular)
   Genes: Afer_0293 or Afer_0717 or Afer_0826
   KEGG R03174

11. L-leucine:NAD+ oxidoreductase (deaminating) (MNXR5732_i), EC 1.4.1.9
   H(+) + NADH(2-) + NH4(+) + 4-methyl-2-oxopentanoate ⇌ L-leucine zwitterion + H2O + NAD(+)  (intracellular)
   Genes: Afer_1537
   KEGG R01088

12. L-Leucine:2-oxoglutarate aminotransferase (MNXR31792_i), EC 2.6.1.42, 2.6.1.6, 2.6.1.67
   4-methyl-2-oxopentanoate + L-glutamate ⇌ L-leucine zwitterion + 2-oxoglutarate  (intracellular)
   Genes: Afer_1537 or MetaCyc_GHMR_1572_MONOMER
   KEGG R01090

13. L-Valine:2-oxoglutarate aminotransferase (MNXR32586_i), EC 2.6.1.42, 2.6.1.6
   3-methyl-2-oxobutanoate + L-glutamate ⇌ L-valine zwitterion + 2-oxoglutarate  (intracellular)
   Genes: Afer_1537 or MetaCyc_GHMR_1572_MONOMER
   KEGG R01214

14. L-Isoleucine:2-oxoglutarate aminotransferase (MNXR31743_i), EC 2.6.1.42, 2.6.1.67
   2-oxoglutarate + L-isoleucine zwitterion ⇌ (S)-3-methyl-2-oxovalerate + L-glutamate  (intracellular)
   Genes: Afer_1537 or MetaCyc_GHMR_1572_MONOMER
   KEGG R02199

15. L-Isoleucine:oxygen oxidoreductase (deaminating) (MNXR5949_i), EC 1.4.3.2
   H2O + L-isoleucine zwitterion + dioxygen ⇌ NH4(+) + hydrogen peroxide + (S)-3-methyl-2-oxovalerate  (intracellular)
   Genes: Afer_1537
   KEGG R02197

16. L-Valine:NAD+ oxidoreductase(deaminating) (MNXR14818_i), EC 1.4.1.23, 1.4.1.9
   H(+) + NADH(2-) + NH4(+) + 3-methyl-2-oxobutanoate ⇌ L-valine zwitterion + H2O + NAD(+)  (intracellular)
   Genes: Afer_1537
   KEGG R01434

17. 3-Hydroxy-2-methylpropanoate:NAD+ oxidoreductase (MNXR2960_i), EC 1.1.1.31, 1.1.1.35
   3-hydroxy-2-isobutyrate + NAD(+) ⇌ H(+) + NADH(2-) + (S)-methylmalonate semialdehyde  (intracellular)
   KEGG R05066

18. L-3-amino-isobutanoate:2-oxoglutarate aminotransferase (MNXR30457_i), EC 2.6.1.22
   2-oxoglutarate + (S)-3-aminoisobutyric acid zwitterion ⇌ L-glutamate + (S)-methylmalonate semialdehyde  (intracellular)
   Genes: MetaCyc_GHMR_710_MONOMER
   KEGG R04188

19. 3-Hydroxyisopentyl-CoA hydro-lyase (MNXR5605_i), EC 4.2.1.17
   H2O + 3-methylbut-2-enoyl-CoA ⇌ 3-hydroxyisovaleryl-CoA  (intracellular)
   Genes: Afer_0289
   KEGG R04137

20. (2S,3S)-3-Hydroxy-2-methylbutanoyl-CoA hydro-liase (MNXR1873_i), EC 4.2.1.17
   H2O + 2-methylbut-2-enoyl-CoA ⇌ (2S,3S)-3-hydroxy-2-methylbutanoyl-CoA(4-)  (intracellular)
   Genes: Afer_0289
   KEGG R04204

21. (R)-Methylmalonyl-CoA CoA-carbonylmutase (MNXR3604_i), EC 5.4.99.2
   succinyl-CoA(5-) ⇌ (R)-methylmalonyl-CoA(5-)  (intracellular)
   Genes: Afer_0318 or Afer_0726 or Afer_1791
   KEGG R00833

22. Methylmalonyl-CoA epimerase (MNXR3601_i), EC 5.1.99.1
   (R)-methylmalonyl-CoA(5-) ⇌ (S)-methylmalonyl-CoA(5-)  (intracellular)
   Genes: Afer_0104
   KEGG R02765

23. (S)-3-Hydroxyisobutyryl-CoA hydro-lyase (MNXR32870_i), EC 4.2.1.17
   H2O + methacrylyl-CoA ⇌ (S)-3-hydroxyisobutyryl-CoA  (intracellular)
   Genes: Afer_0289
   KEGG R04224